phaeogem Ectocarpus sp2 MALE: stellatic acid biosynthesis
Organism: Ectocarpus
3 reactions and 28 genes.

1. prenyltransferase (GPPSYN-RXN)
   prenyl diphosphate + 3-methylbut-3-en-1-yl diphosphate => geranyl diphosphate + diphosphate  (cytosol)
   Genes: (Ecto_sp2_M_contig1792_4719_1) or (Ecto_sp2_M_contig2276_6364_1) or (Ecto_sp2_M_contig7899_14896_1) or (Ecto_sp2_M_contig14586_3144_1) or (Ecto_sp2_M_contig4004_9931_1) or (Ecto_sp2_M_contig2169_6042_1) or (Ecto_sp2_M_contig889_15866_1) or (Ecto_sp2_M_contig15550_3631_1) or (Ecto_sp2_M_contig11865_1407_1) or (Ecto_sp2_M_contig6163_12982_1) or (Ecto_sp2_M_contig15149_3435_1) or (Ecto_sp2_M_contig171_4355_1) or (Ecto_sp2_M_contig2602_7233_1) or (Ecto_sp2_M_contig16532_4094_1) or (Ecto_sp2_M_contig9980_16831_1) or (Ecto_sp2_M_contig12942_2153_1) or (Ecto_sp2_M_contig9063_16023_1) or (Ecto_sp2_M_contig2602_7233_1 and Ecto_sp2_M_contig21428_5952_1 and Ecto_sp2_M_contig19313_5225_1) or (Ecto_sp2_M_contig4305_10381_1 and Ecto_sp2_M_contig2169_6042_1) or (Ecto_sp2_M_contig2602_7233_1 and Ecto_sp2_M_contig19313_5225_1) or (Ecto_sp2_M_contig21428_5952_1) or (Ecto_sp2_M_contig12942_2153_1 and Ecto_sp2_M_contig15149_3435_1) or (Ecto_sp2_M_contig5621_12274_1) or (Ecto_sp2_M_contig421_10252_1) or (Ecto_sp2_M_contig4305_10381_1) or (Ecto_sp2_M_contig884_15830_1) or (Ecto_sp2_M_contig51_11539_1) or (Ecto_sp2_M_contig820_15185_1) or (Ecto_sp2_M_contig3363_8815_1) or (Ecto_sp2_M_contig336_8811_1) or (Ecto_sp2_M_contig11865_1407_1 and Ecto_sp2_M_contig9980_16831_1) or (Ecto_sp2_M_contig9702_16599_1)

2. Geranyl-diphosphate:isopentenyl-diphosphate geranyltrans-transferase (FPPSYN-RXN)
   geranyl diphosphate + 3-methylbut-3-en-1-yl diphosphate => (2E,6E)-farnesyl diphosphate + diphosphate  (cytosol)
   Genes: (Ecto_sp2_M_contig1792_4719_1) or (Ecto_sp2_M_contig4305_10381_1 and Ecto_sp2_M_contig2169_6042_1) or (Ecto_sp2_M_contig4004_9931_1) or (Ecto_sp2_M_contig14586_3144_1) or (Ecto_sp2_M_contig2169_6042_1) or (Ecto_sp2_M_contig16532_4094_1) or (Ecto_sp2_M_contig4305_10381_1)

3. trans,trans-Farnesyl-diphosphate:isopentenyl-diphosphate (FARNESYLTRANSTRANSFERASE-RXN)
   (2E,6E)-farnesyl diphosphate + 3-methylbut-3-en-1-yl diphosphate => geranylgeranyl diphosphate + diphosphate  (cytosol)
   Genes: (Ecto_sp2_M_contig1792_4719_1) or (Ecto_sp2_M_contig12942_2153_1) or (Ecto_sp2_M_contig6163_12982_1) or (Ecto_sp2_M_contig15149_3435_1) or (Ecto_sp2_M_contig4305_10381_1 and Ecto_sp2_M_contig2169_6042_1) or (Ecto_sp2_M_contig171_4355_1) or (Ecto_sp2_M_contig4004_9931_1) or (Ecto_sp2_M_contig12942_2153_1 and Ecto_sp2_M_contig15149_3435_1) or (Ecto_sp2_M_contig4305_10381_1) or (Ecto_sp2_M_contig421_10252_1) or (Ecto_sp2_M_contig2169_6042_1)